One subsystem of NL_bin_23_pep (JianfengLiu1/Biohydrogen_GEMs_iMeta), a genome-scale metabolic model of an organism or community that the file does not name: 8 reactions and 13 genes.
The model file names no subsystems; reactions are grouped by the subsystem or pathway that their identifiers have in BiGG, VMH, KEGG or MetaCyc, so a group may be only a fragment of its pathway.

- L-Alanine <=> D-Alanine in the cytosol. Alanine racemase (EC 5.1.1.1), encoded by NL_bin_23_GM000414 or NL_bin_23_GM000791 or NL_bin_23_GM000899 or NL_bin_23_GM001182.
- 2-Oxoglutarate + L-Alanine <=> L-Glutamate + Pyruvate in the cytosol. L-alanine transaminase (EC 2.6.1.2), encoded by NL_bin_23_GM000064 or NL_bin_23_GM000186.
- 2-Oxoglutarate + L-Aspartate <=> L-Glutamate + Oxaloacetate in the cytosol. Aspartate transaminase (EC 2.6.1.1), encoded by NL_bin_23_GM000064 or NL_bin_23_GM000186 or NL_bin_23_GM000396 or NL_bin_23_GM001376.
- L-Alanine + Oxaloacetate <=> L-Aspartate + Pyruvate in the cytosol. E L-alanine-alpha-keto acid aminotransferase (EC 2.6.1.12), encoded by NL_bin_23_GM000125.
- L-Aspartate + H2O + O2 => Hydrogen peroxide + Ammonium + Oxaloacetate in the cytosol. L-aspartate oxidase (EC 1.4.3.16, 1.4.3.2), encoded by NL_bin_23_GM000299.
- D-Aspartate <=> L-Aspartate in the cytosol. Aspartate racemase (EC 5.1.1.13), encoded by NL_bin_23_GM000408.
- L-Aspartate + ATP + Ammonia => ADP + L-Asparagine + Phosphate in the cytosol. Asparagine synthetase, no gene assigned.
- L-Asparagine + H2O => L-Aspartate + Ammonium in the cytosol. L-asparaginase (EC 3.5.1.1, 3.5.1.38, 3.5.5.4), encoded by NL_bin_23_GM001308 or NL_bin_23_GM001354.

Subsystem: Alanine and Aspartate Metabolism